Reactions with no subsystem in Acinetobacter baumannii strain 470.3353
Subsystem of iCN718 strain model 470.3353, a genome-scale metabolic model of Acinetobacter baumannii strain 470.3353. It holds 67 reactions and 29 genes.

1. Mannose 1 phosphate guanylyltransferase, EC 2.7.7.13
   GTP C10H12N5O14P3 + H+ + D-Mannose 1-phosphate ⇌ GDP-D-mannose + Diphosphate  (cytosol)

2. EXOPOLYS
   2.794 DTDP-L-rhamnose + 0.265 GDP-D-mannose + 2.117 D-Glucose → 2.794 DTDP C10H13N2O11P2 + 0.265 UDP C9H11N2O12P2  (cytosol)

3. UMP kinase, EC 2.7.4.14, 2.7.4.22, 2.7.4.4
   ATP C10H12N5O13P3 + UMP C9H11N2O9P ⇌ ADP C10H12N5O10P2 + UDP C9H11N2O12P2  (cytosol)
   Genes: ABAYE2062 or ABAYE1577

4. Hydroxypyruvate isomerase, EC 5.3.1.22
   Hydroxypyruvate ⇌ 2-Hydroxy-3-oxopropanoate  (cytosol)
   Genes: ABAYE3188

5. L-aspartate oxidase, EC 1.4.3.16, 1.4.3.2
   L-Aspartate + H2O + O2 → Hydrogen peroxide + Ammonium + Oxaloacetate  (cytosol)
   Genes: ABAYE0935

6. Coproporphyrinogen oxidase (O2 required), EC 1.3.3.3
   Coproporphyrinogen III + 2 H+ + O2 → 2 CO2 + 2 H2O + Protoporphyrinogen IX  (cytosol)
   Genes: ABAYE0378

7. Acetate transporter
   Acetate [extracellular space] → Acetate [cytosol]

8. Inorganic phosphate exchange, diffusion
   Phosphate [cytosol] → Phosphate [extracellular space]
   Genes: ABAYE2820

9. 2-dehydro-3-deoxy-phosphogluconate aldolase, EC 4.1.3.16, 4.1.3.42
   4 Hydroxy 2 oxoglutarate C5H4O6 ⇌ Glyoxylate + Pyruvate  (cytosol)
   Genes: ABAYE3280

10. Glycolate dehydrogenase (NAD), EC 1.1.1.26, 1.1.1.29, 1.1.1.79
   Glyoxylate + H+ + Nicotinamide adenine dinucleotide - reduced ⇌ Glycolate C2H3O3 + Nicotinamide adenine dinucleotide  (cytosol)

11. Glycolate dehydrogenase (NADP), EC 1.1.1.79
   Glyoxylate + H+ + Nicotinamide adenine dinucleotide phosphate - reduced ⇌ Glycolate C2H3O3 + Nicotinamide adenine dinucleotide phosphate  (cytosol)

12. Methylisocitrate lyase, EC 4.1.3.30
   Methylisocitrate ⇌ Pyruvate + Succinate  (cytosol)
   Genes: ABAYE3793

13. Acetolactate synthase (step 2)
   2-(alpha-Hydroxyethyl)thiamine diphosphate + Pyruvate → (S)-2-Acetolactate + Thiamine diphosphate  (cytosol)
   Genes: (ABAYE2836 or ABAYE3239 or ABAYE3240) or ABAYE1030 or ABAYE0157 or (ABAYE1947 and ABAYE1948)

14. PDC
   2-(alpha-Hydroxyethyl)thiamine diphosphate ⇌ Acetaldehyde + Thiamine diphosphate  (cytosol)
   Genes: ABAYE1030

15. GGTP1
   5-l-glutamyl-peptide + Taurine C2H7NO3S → 5-l-glutamyl-taurine + Peptide  (cytosol)
   Genes: ABAYE2905

16. GGTP2
   5-l-glutamyl-peptide + Se-methylselenocysteine → Gamma-gamma-se-methylselenocysteine + Peptide  (cytosol)
   Genes: ABAYE2905

17. (3R)-3-Hydroxybutanoyl-CoA hydro-lyase, EC 4.2.1.55
   (R)-3-Hydroxybutyryl-CoA ⇌ Crotonoyl-CoA + H2O  (cytosol)
   Genes: ABAYE2836 or ABAYE3239 or ABAYE3240

18. Valine transaminase, EC 2.6.1.42, 2.6.1.6
   2-Oxoglutarate + L-Valine ⇌ 3-Methyl-2-oxobutanoate + L-Glutamate  (cytosol)
   Genes: ABAYE0483

19. PROTEIN
   0.488 L-Alanine + 0.281 L-Arginine + 0.229 L-Asparagine + 0.229 L-Aspartate + 40 ATP C10H12N5O13P3 + 0.087 L-Cysteine + 0.25 L-Glutamine + 0.25 L-Glutamate + 0.582 Glycine + 0.09 L-Histidine + 0.276 L-Isoleucine + 0.428 L-Leucine + 0.326 L-Lysine + 0.146 L-Methionine + 0.176 L-Phenylalanine + 0.21 L-Proline + 0.205 L-Serine + 0.241 L-Threonine + 0.054 L-Tryptophan + 0.131 L-Tyrosine + 0.402 L-Valine → 40 ADP C10H12N5O10P2 + 40 Phosphate + protein  (cytosol)

20. MTAM_1
   5-Formyltetrahydrofolate + 2 H+ ⇌ H2O + 5,10-Methenyltetrahydrofolate  (cytosol)

21. Sodium transport (uniport)
   Sodium [extracellular space] ⇌ Sodium [cytosol]

22. O2 transport  diffusion
   O2 [extracellular space] ⇌ O2 [cytosol]

23. Undecaprenyl diphosphate synthase, EC 2.5.1, 2.5.1.31, 2.5.1.
   Farnesyl diphosphate + 8 Isopentenyl diphosphate → 8 Diphosphate + Undecaprenyl diphosphate  (cytosol)

24. 4-(cytidine 5'-diphospho)-2-C-methyl-D-erythritol kinase, EC 2.7.1.148
   4-(cytidine 5'-diphospho)-2-C-methyl-D-erythritol + ATP C10H12N5O13P3 → 2-phospho-4-(cytidine 5'-diphospho)-2-C-methyl-D-erythritol + ADP C10H12N5O10P2 + H+  (cytosol)

25. Isopentenyl-diphosphate D-isomerase, EC 5.3.3.2
   Isopentenyl diphosphate → Dimethylallyl diphosphate  (cytosol)

26. 1-hydroxy-2-methyl-2-(E)-butenyl 4-diphosphate reductase (dmpp), EC 1.17.1.2
   1-hydroxy-2-methyl-2-(E)-butenyl 4-diphosphate + H+ + Nicotinamide adenine dinucleotide - reduced → Dimethylallyl diphosphate + H2O + Nicotinamide adenine dinucleotide  (cytosol)

27. ATP synthase (four protons for one ATP), EC 3.6.3.14
   ADP C10H12N5O10P2 [cytosol] + 4 H+ [extracellular space] + Phosphate [cytosol] ⇌ ATP C10H12N5O13P3 [cytosol] + H2O [cytosol] + 3 H+ [cytosol]

28. PYR5CD2
   1-Pyrroline-5-carboxylate + 2 H2O + Nicotinamide adenine dinucleotide phosphate → L-Glutamate + H+ + Nicotinamide adenine dinucleotide - reduced  (cytosol)

29. L arabinoase extracellular transport
   L-Arabinose [extracellular space] → L-Arabinose [cytosol]

30. D-galactose transport via ABC system, EC 3.6.3.17
   ATP C10H12N5O13P3 [cytosol] + D-Galactose [extracellular space] + H2O [cytosol] → ADP C10H12N5O10P2 [cytosol] + D-Galactose [cytosol] + H+ [cytosol] + Phosphate [cytosol]

31. Mannose transport via ABC transporter
   ATP C10H12N5O13P3 [cytosol] + H2O [cytosol] + D-Mannose [extracellular space] → ADP C10H12N5O10P2 [cytosol] + H+ [cytosol] + D-Mannose [cytosol] + Phosphate [cytosol]

32. Glycerol transport via channel
   Glycerol [cytosol] → Glycerol [extracellular space]

33. D xylose reversible transport
   D-Xylose [extracellular space] → D-Xylose [cytosol]

34. D-ribose transport via ABC system, EC 3.6.3.17
   ATP C10H12N5O13P3 [cytosol] + H2O [cytosol] + D-Ribose [extracellular space] → ADP C10H12N5O10P2 [cytosol] + H+ [cytosol] + Phosphate [cytosol] + D-Ribose [cytosol]

35. L-rhamnose transport (ATP-dependent)
   ATP C10H12N5O13P3 [cytosol] + H2O [cytosol] + L-Rhamnose [extracellular space] → ADP C10H12N5O10P2 [cytosol] + H+ [cytosol] + Phosphate [cytosol] + L-Rhamnose [cytosol]

36. D-aspartate transport, extracellular
   D-Aspartate [cytosol] → D-Aspartate [extracellular space]

37. Maltotriose transport via ABC system, EC 3.6.3
   ATP C10H12N5O13P3 [cytosol] + H2O [cytosol] + Maltotriose C18H32O16 [extracellular space] → ADP C10H12N5O10P2 [cytosol] + H+ [cytosol] + Maltotriose C18H32O16 [cytosol] + Phosphate [cytosol]

38. Inositol transport in via ABC transport
   ATP C10H12N5O13P3 [cytosol] + H2O [cytosol] + Myo-Inositol [extracellular space] → ADP C10H12N5O10P2 [cytosol] + H+ [cytosol] + Myo-Inositol [cytosol] + Phosphate [cytosol]

39. Propionate transport inout via proton symport
   H+ [extracellular space] + Propionate (n-C3:0) [extracellular space] → H+ [cytosol] + Propionate (n-C3:0) [cytosol]

40. D malate transport in via proton symport
   H+ [extracellular space] + D-Malate [extracellular space] → H+ [cytosol] + D-Malate [cytosol]

41. Pyruvate transport in via proton symport
   H+ [extracellular space] + Pyruvate [extracellular space] → H+ [cytosol] + Pyruvate [cytosol]

42. LACLt2
   L-Lactate [extracellular space] ⇌ L-Lactate [cytosol]
   Genes: ABAYE3799

43. 2-Oxobutanoate transport (transport mechanism unknown - evidence from biolog data)
   2-Oxobutanoate [extracellular space] ⇌ 2-Oxobutanoate [cytosol]

44. 2-Oxobutanoate formate lyase, EC 2.3.1, 2.3.1.54
   2-Oxobutanoate + Coenzyme A → Formate + Propanoyl-CoA  (cytosol)

45. GAR transformylase-T, EC 2.1.2, 2.1.2.-
   ATP C10H12N5O13P3 + Formate + N1-(5-Phospho-D-ribosyl)glycinamide → ADP C10H12N5O10P2 + N2-Formyl-N1-(5-phospho-D-ribosyl)glycinamide + H+ + Phosphate  (cytosol)
   Genes: ABAYE2179

46. FGFT
   N2-Formyl-N1-(5-phospho-D-ribosyl)glycinamide + 3 H+ + 5,6,7,8-Tetrahydrofolate → N1-(5-Phospho-D-ribosyl)glycinamide + H2O + 5,10-Methenyltetrahydrofolate  (cytosol)
   Genes: ABAYE0888 or ABAYE2179

47. Purine-nucleoside phosphorylase (Adenosine), EC 2.4.2.1
   Adenosine + Phosphate ⇌ Adenine + Alpha-D-Ribose 1-phosphate  (cytosol)
   Genes: ABAYE0062

48. Glycine oxidase, EC 1.4.3.19, 1.4.3.3
   Glycine + H2O + O2 → Glyoxylate + Hydrogen peroxide + Ammonium  (cytosol)
   Genes: ABAYE2910

49. HPOXR
   2 Hydrogen peroxide → 2 H2O + 2 O2  (cytosol)

50. Methyl cis aconitase
   2-Methylcitrate → Methylisocitrate  (cytosol)

51. 3-oxopropionyl-CoA:NAD+ oxidoreductase
   H+ + Malonyl CoA C24H33N7O19P3S + Nicotinamide adenine dinucleotide phosphate - reduced → 3-oxopropionyl-CoA + H2O + Nicotinamide adenine dinucleotide phosphate  (cytosol)

52. 3-hydroxypropionyl-CoA:NADP+ oxidoreductase, EC 1.1.1.-
   3-oxopropionyl-CoA + H+ + Nicotinamide adenine dinucleotide phosphate - reduced → 3-Hydroxypropionyl-CoA + Nicotinamide adenine dinucleotide phosphate  (cytosol)

53. Citrate lyase, EC 4.1.3.6
   Citrate → Acetate + Oxaloacetate  (cytosol)

54. GLCD
   D-Glucose + Nicotinamide adenine dinucleotide phosphate → D-Gluconate + Nicotinamide adenine dinucleotide phosphate - reduced  (cytosol)
   Genes: ABAYE0351

55. ARApts
   Phosphoenolpyruvate [cytosol] + D-Xylose [extracellular space] → Pyruvate [cytosol] + D-Xylulose 5-phosphate [cytosol]

56. XYLpts
   D-Xylose [extracellular space] → D-Xylulose 5-phosphate [cytosol]

57. Nitrite transport, extracellular
   Nitrite [extracellular space] → Nitrite [cytosol]
   Genes: ABAYE1150 or ABAYE1725 or ABAYE1768 or ABAYE1785

58. DNA
   4.4 ATP C10H12N5O13P3 + 0.987 DATP C10H12N5O12P3 + 0.631 DCTP C9H12N3O13P3 + 0.631 DGTP C10H12N5O13P3 + 0.987 DTTP C10H13N2O14P3 → 4.4 ADP C10H12N5O10P2 + 4.4 Phosphate + 3.237 Diphosphate  (cytosol)

59. Dna sink transport reaction
   →

60. RNA
   2.045 ATP C10H12N5O13P3 + 0.686 CTP C9H12N3O14P3 + 0.92 GTP C10H12N5O14P3 + 0.689 UTP C9H11N2O15P3 → 1.25 ADP C10H12N5O10P2 + 1.25 Phosphate + 3.091 Diphosphate + RNA c  (cytosol)

61. CAV
   0.163 Coenzyme A + 0.159 Flavin adenine dinucleotide oxidized + 0.274 FMN C17H19N4O9P + 0.405 Menaquinone 8 + 0.188 Nicotinamide adenine dinucleotide + 0.168 Nicotinamide adenine dinucleotide phosphate + 0.739 Pyridoxine + 0.281 5,6,7,8-Tetrahydrofolate → Cav c  (cytosol)

62. PHOSPHOLIPID
   0.12 2-Acyl-sn-glycero-3-phosphoethanolamine (n-C16:0) + 0.168 Cardiolipin (tetrahexadecanoyl, n-C16:0) + 0.548 Phosphatidylethanolamine (dihexadecanoyl, n-C16:0) + 0.302 Phosphatidylglycerol (dihexadecanoyl, n-C16:0) → Phospholipid c  (cytosol)

63. LIPIDS
   0.157 Beta hydroxy dodecanoic acid + 0.058 Decanoyl acyl carrier protein + 0.185 Dodecanoyl-ACP + 0.067 Heptadecanoyl-ACP + 0.06 Heptadecenoyl-ACP + 1.082 Hexanoyl acyl carrier protein + 0.74 Hexadecenoyl-ACP + 0.032 Octanoyl acyl carrier protein + 1.443 Octadecenoyl-ACP + 0.012 Pentadecanoyl-ACP + 0.013 Tetradecanoyl-ACP → 3.692 Acyl carrier protein + Lipids c  (cytosol)

64. LPS_1
   0.079 Beta hydroxy dodecanoic acid + 0.071 Beta hydroxy tetradecanoic acid + 0.037 Dodecanoyl-ACP + 0.018 DTDP-L-rhamnose + 0.821 D-Glucose + 0.014 Hexanoyl acyl carrier protein + 0.182 3-Deoxy-D-manno-2-octulosonate + 0.009 Octanoyl acyl carrier protein + 0.008 Octadecenoyl-ACP + 0.255 UDP N acetyl D galactosamine C17H25N3O17P2 + 0.365 UDP-N-acetyl-D-glucosamine + 0.656 UDPgalactose → 0.068 Acyl carrier protein + 0.068 DTDP C10H13N2O11P2 + Lps c + 1.276 UDP C9H11N2O12P2  (cytosol)

65. 5-methyltetrahydropteroyltriglutamate methyltransferase
   S-Adenosyl-L-homocysteine + H+ + 5 Methyltetrahydropteroyltri L glutamate C25H36N8O12 → S-Adenosyl-L-methionine + Tetrahydropteroyltri L glutamate C24H34N8O12  (cytosol)

66. ABAH
   2-Octaprenyl-3-methyl-6-methoxy- 1,4-benzoquinol + S-Adenosyl-L-methionine ⇌ S-Adenosyl-L-homocysteine + H+ + Ubiquinone-8  (cytosol)
   Genes: ABAYE3834

67. Homocysteine S-methyltransferase, EC 2.1.1, 2.1.1.10
   S-Adenosyl-L-methionine + L-Homocysteine → S-Adenosyl-L-homocysteine + H+ + L-Methionine  (cytosol)
   Genes: ABAYE2871

Genes: ABAYE3188, ABAYE3793, ABAYE2062, ABAYE1577, ABAYE0935, ABAYE0378, ABAYE2820, ABAYE3280, ABAYE2905, ABAYE1030, ABAYE2836, ABAYE3239, ABAYE3240, ABAYE0483, ABAYE0888, ABAYE2179, ABAYE0157, ABAYE1947, ABAYE1948, ABAYE3799, ABAYE0062, ABAYE3834, ABAYE2871, ABAYE2910, ABAYE0351, ABAYE1150, ABAYE1725, ABAYE1768, ABAYE1785